AGORA2 Bacillus cereus MC67: Lysine metabolism
Organism: Bacillus cereus MC67
18 reactions and 33 genes.

1. 3-aminobutyryl-CoA ammonia-lyase (3ABUTCOAL), EC 4.3.1.14
   L-3-Aminobutyryl-CoA + proton -> crotonoyl-CoA(4-) + Ammonium  (cytosol)
   Genes: WP_002158419.1

2. Lysine biosynthesis AAA pathway 2/AcetylCoA to Lysine (ACCOALYS2)
   N2-Acetyl-L-aminoadipyl-delta-phosphate + Nicotinamide adenine dinucleotide phosphate - reduced -> N2-Acetyl-L-aminoadipate semialdehyde + Nicotinamide adenine dinucleotide phosphate + hydrogenphosphate  (cytosol)
   Genes: WP_002157851.1 or II3_RS00160 or WP_002014577.1 or II3_RS19245

3. N2-(D-1-carboxylethyl)-L-lysine:NADP+ oxidoreductase (L-lysine-forming) (CELYSOR)
   Water + Lysopine + Nicotinamide adenine dinucleotide phosphate <-> proton + L-lysine + Nicotinamide adenine dinucleotide phosphate - reduced + Pyruvate  (cytosol)
   Genes: WP_033710781.1 or WP_002159567.1 or II3_RS17550 or II3_RS22850 or II3_RS10010 or WP_002161364.1

4. Lysine 2,3-aminomutase (EC 5.4.3.2) (LYSAM)
   L-lysine <-> (3S)-3,6-Diaminohexanoate  (cytosol)
   Genes: WP_002157965.1 or II3_RS00765

5. lysine decarboxylase (LYSDC), EC 4.1.1.18
   proton + L-lysine -> 1,5-Diaminopentane + Carbon dioxide  (cytosol)
   Genes: II3_RS18440 or WP_002159644.1 or WP_002160679.1

6. L-lysine:oxygen 6-oxidoreductase (deaminating) (LYSOR)
   Water + L-lysine + O2 -> L-allysine + Hydrogen peroxide + Ammonium  (cytosol)
   Genes: II3_RS23590

7. N6-(L-1,3-Dicarboxypropyl)-L-lysine:NAD+ oxidoreductase (SACCRPOR)
   Water + Nicotinamide adenine dinucleotide + L-saccharopinate(1-) <-> L-allysine + L-glutamate + proton + Nicotinamide adenine dinucleotide - reduced  (cytosol)
   Genes: WP_002158736.1

8. L,L-diaminopimelate aminotransferase (irreversible) (26DAPLLATi)
   L-glutamate + Water + proton + 2,3,4,5-Tetrahydrodipicolinate -> LL-2,6-Diaminoheptanedioate + 2-Oxoglutarate  (cytosol)
   Genes: 1053219.3.3737.peg

9. diaminopimelate epimerase (DAPE), EC 5.1.1.7
   LL-2,6-Diaminoheptanedioate <-> meso-2,6-Diaminoheptanedioate  (cytosol)
   Genes: WP_002145090.1 or WP_002160115.1 or II3_RS13500

10. diaminopimelate decarboxylase (DAPDC), EC 4.1.1.20
   meso-2,6-Diaminoheptanedioate + proton -> Carbon dioxide + L-lysine  (cytosol)
   Genes: 1053219.3.4579_21.peg or 1053219.3.4964_21.peg

11. Acetyl-L,L-diaminopimelate aminotransferase (ACEDIPIT), EC 2.6.1.-
   2-Oxoglutarate + N6-Acetyl-LL-2,6-diaminoheptanedioate <-> N Acetyl L 2 amino 6 oxopimelate + L-glutamate  (cytosol)
   Genes: 1053219.3.3738.peg

12. 4-hydroxy-tetrahydrodipicolinate synthase (4HTHDS)
   L-Aspartate 4-semialdehyde + Pyruvate <-> 4-hydroxy-tetrahydrodipicolinate + Water + proton  (cytosol)
   Genes: 1053219.3.3920.peg

13. 4-hydroxy-tetrahydrodipicolinate reductase (4HTHDR)
   4-hydroxy-tetrahydrodipicolinate + proton + Nicotinamide adenine dinucleotide - reduced <-> Water + Nicotinamide adenine dinucleotide + 2,3,4,5-Tetrahydrodipicolinate  (cytosol)
   Genes: 1053219.3.821.peg

14. D-2,6-Diaminohexanoic acid 5,6-aminomutase (DAHAM)
   D-lysine <-> 2,5-Diaminohexanoate  (cytosol)
   Genes: WP_002112056.1 or WP_002159373.1

15. N-acetyl-L,L-diaminopimelate deacetylase irreversible (DAPDAi)
   Water + N6-Acetyl-LL-2,6-diaminoheptanedioate -> LL-2,6-Diaminoheptanedioate + Acetate  (cytosol)
   Genes: 1053219.3.2756_17.peg

16. D-Lysine:2-oxocarboxylate aminotransferase (DLYSAT)
   2-Oxocarboxylate + D-lysine <-> 6-amino-2-oxohexanoic acid + D-Amino acid + proton  (cytosol)
   Genes: WP_002158000.1 or WP_002159840.1

17. 6-Amino-2-oxohexanoate cyclation (AOXHEXCYCL)
   6-amino-2-oxohexanoic acid <-> 1-piperideine-2-carboxylate + Water  (cytosol)

18. rxn01421 (r0396)
   2-oxoadipate(2-) + Nicotinamide adenine dinucleotide + Ammonium <-> 2-aminomuconate(2-) + Water + proton + Nicotinamide adenine dinucleotide - reduced  (cytosol)
   Genes: WP_002159489.1

Genes: 1053219.3.3737.peg, WP_002158419.1, 1053219.3.821.peg, 1053219.3.3920.peg, WP_002157851.1, II3_RS00160, WP_002014577.1, II3_RS19245, 1053219.3.3738.peg, WP_033710781.1, WP_002159567.1, II3_RS17550, II3_RS22850, II3_RS10010, WP_002161364.1, WP_002112056.1, WP_002159373.1, 1053219.3.2756_17.peg, 1053219.3.4579_21.peg, 1053219.3.4964_21.peg, WP_002145090.1, WP_002160115.1, II3_RS13500, WP_002158000.1, WP_002159840.1, WP_002157965.1, II3_RS00765, II3_RS18440, WP_002159644.1, WP_002160679.1, II3_RS23590, WP_002158736.1, WP_002159489.1